One subsystem of AGORA2 Escherichia coli KTE60, a genome-scale metabolic model of Escherichia coli KTE60, version 2.01: 30 reactions and 58 genes.

- 2-Dehydro-3-deoxy-L-pentonate <-> glycolaldehyde + Pyruvate in the cytosol. 2-dehydro-3-deoxy-D-pentonate aldolase, encoded by WP_001198717.1 or WP_001116468.1.
- 2-Dehydro-3-deoxy-D-fuconate <-> (R)-lactaldehyde + Pyruvate in the cytosol. 2-Dehydro-3-deoxy-D-fuconate glycolaldehyde, encoded by WP_001198717.1 or WP_001116468.1.
- proton + (R)-lactaldehyde + Nicotinamide adenine dinucleotide - reduced <-> (R)-propane-1,2-diol + Nicotinamide adenine dinucleotide in the cytosol. lacaldehyde reductase (R-propane-1,2-diol forming) (EC 1.1.1.77), encoded by A1SS_RS16510 or WP_001350150.1.
- D-ribulose 5-phosphate(2-) <-> D-Arabinose 5-phosphate in the cytosol. arabinose-5-phosphate isomerase (EC 5.3.1.13), encoded by (A1SS_RS15655 or A1SS_RS16330 or A1SS_RS14380) or A1SS_RS16185.
- D-Arabinose + ATP <-> ADP + D-Arabinose 5-phosphate + proton in the cytosol. ATP:D-arabinose 5-phosphotransferase, encoded by A1SS_RS11775 or A1SS_RS11030.
- D-Altronate -> 2-Dehydro-3-deoxy-D-gluconate + Water in the cytosol. altronate hydrolase (EC 4.2.1.7), encoded by WP_001199372.1 or A1SS_RS14855.
- 2-Dehydro-3-deoxy-D-gluconate + ATP -> 2-Dehydro-3-deoxy-D-gluconate 6-phosphate + ADP + proton in the cytosol. 2-dehydro-3-deoxygluconokinase (EC 2.7.1.178, 2.7.1.45), encoded by A1SS_RS12700.
- 2-Dehydro-3-deoxy-D-gluconate + Nicotinamide adenine dinucleotide <-> 2,5-Diketo-3-deoxy-D-gluconate + proton + Nicotinamide adenine dinucleotide - reduced in the cytosol. 2-deoxy-D-gluconate 3-dehydrogenase, encoded by A1SS_RS10830 or A1SS_RS16190 or WP_000602503.1.
- L-arabinose <-> L-Ribulose in the cytosol. L-arabinose isomerase (EC 5.3.1.4), encoded by (A1SS_RS20790 or WP_000151731.1) or (WP_001170643.1 or A1SS_RS02340 or A1SS_RS19765).
- 2-Deoxy-D-gluconate + Nicotinamide adenine dinucleotide <-> 3-Dehydro-2-deoxy-D-gluconate + proton + Nicotinamide adenine dinucleotide - reduced in the cytosol. 2-deoxy-D-gluconate 3-dehydrogenase, encoded by WP_000602503.1 or A1SS_RS16190 or A1SS_RS10830.
- D-ribose <-> D-ribulose in the cytosol. D ribose aldose ketose isomerase, encoded by A1SS_RS03950.
- L-Galactono-1,4-lactone + O2 <-> L-ascorbate + Hydrogen peroxide + proton in the cytosol. L-Galactono-1,4-lactone:oxygen 3-oxidoreductase, encoded by WP_000853959.1.
- D-gluconate + Nicotinamide adenine dinucleotide <-> 5-Dehydro-D-gluconate + proton + Nicotinamide adenine dinucleotide - reduced in the cytosol. D-Gluconate:NAD+ 5-oxidoreductase, encoded by WP_000998695.1 or WP_000345753.1.
- gamma-D-Galactonolactone + Water <-> D-Galactonate + proton in the cytosol. D-Galactono-1,4-lactone hydroxyacylhydrolase, encoded by WP_000635528.1.
- ATP + D-Galacturonate <-> ADP + D-Galacturonate 1-phosphate in the cytosol. ATP:D-galacturonate 1-phosphotransferase, encoded by WP_001295424.1.
- D-glucuronate <-> D-Fructuronate in the cytosol. glucuronate isomerase (D-glucuronate) (EC 5.3.1.12), encoded by A1SS_RS14850 or WP_000187442.1.
- D-Mannonate + Nicotinamide adenine dinucleotide <-> D-Fructuronate + proton + Nicotinamide adenine dinucleotide - reduced in the cytosol. Mannonate oxidoreductase (EC 1.1.1.57), encoded by (A1SS_RS02735 or WP_000208182.1 or A1SS_RS15295 or WP_000526706.1 or A1SS_RS21485 or WP_001305177.1) or WP_001305101.1.
- D-Galacturonate <-> D-Tagaturonate in the cytosol. glucuronate isomerase (D-galacturonate) (EC 5.3.1.12), encoded by WP_000187442.1 or A1SS_RS14850.
- D-Altronate + Nicotinamide adenine dinucleotide <-> proton + Nicotinamide adenine dinucleotide - reduced + D-Tagaturonate in the cytosol. tagaturonate reductase (EC 1.1.1.58), encoded by WP_000854660.1 or A1SS_RS02860.
- 3-keto-L-gulonate-6-phosphate + proton -> Carbon dioxide + L-Xylulose 5-phosphate in the cytosol. 3-keto-L-gulonate 6-phosphate decarboxylase (EC 4.1.1.85), encoded by A1SS_RS21975.
- L-Ribulose 5-phosphate <-> L-Xylulose 5-phosphate in the cytosol. L-ribulose-5-phosphate 3-epimerase (EC 5.1.3.22, 5.-.-.-), encoded by 1182667.3.223_37.peg or 1182667.3.4108_38.peg.
- D-Mannonate -> 2-Dehydro-3-deoxy-D-gluconate + Water in the cytosol. D-mannonate hydrolyase (EC 4.2.1.8), encoded by A1SS_RS21490 or WP_000438582.1.
- ATP + D-ribulose 5-phosphate(2-) <-> ADP + proton + D-Ribulose 1,5-bisphosphate in the cytosol. ATP:D-ribulose-5-phosphate 1-phosphotransferase (EC 2.7.1.19), encoded by WP_001274684.1 or (A1SS_RS22760 or A1SS_RS21160).
- L-Ribulose 5-phosphate <-> D-xylulose 5-phosphate(2-) in the cytosol. L-ribulose-phosphate 4-epimerase (EC 5.1.3.4), encoded by WP_000888695.1 or A1SS_RS20795 or WP_000893156.1.
- ATP + L-xylulose <-> ADP + proton + L-Xylulose 1-phosphate in the cytosol. Rhamnulokinase (EC 2.7.1.5), encoded by A1SS_RS10505 or WP_001557671.1.
- UDPglucose <-> Water + UDP-4-dehydro-6-deoxy-D-glucose in the cytosol. UDP-glucose 4,6-hydro-lyase (UDP-4-dehydro-6-deoxy-D-glucose-forming), encoded by A1SS_RS21490 or WP_000438582.1.
- Water + 2 Nicotinamide adenine dinucleotide + UDPglucose <-> 3 proton + 2 Nicotinamide adenine dinucleotide - reduced + UDP-D-glucuronate in the cytosol. UDPglucoseNAD+ oxidoreductase (EC 1.1.1.22), encoded by WP_000704862.1 or A1SS_RS19875.
- aldehydo-D-xylose <-> D-xylulose in the cytosol. xylose isomerase (EC 5.3.1.5), encoded by (A1SS_RS12505 or WP_001149592.1) or (WP_000789981.1 or A1SS_RS22920).
- 3-dehydro-L-gulonate + Nicotinamide adenine dinucleotide phosphate <-> (4R,5S)-4,5,6-trihydroxy-2,3-dioxohexanoate + proton + Nicotinamide adenine dinucleotide phosphate - reduced in the cytosol. 3-Dehydro-L-gulonate:NAD+ 2-oxidoreductase (EC 1.1.1.130), encoded by A1SS_RS12455 or A1SS_RS12455.
- (4R,5S)-4,5,6-trihydroxy-2,3-dioxohexanoate + proton + Nicotinamide adenine dinucleotide - reduced -> 3-dehydro-L-gulonate + Nicotinamide adenine dinucleotide in the cytosol. 2,3 dioxo-L-gulonate reductase (EC 1.1.1.-), encoded by A1SS_RS12455 or A1SS_RS12455.

Genes: WP_001198717.1, WP_001116468.1, A1SS_RS12455, A1SS_RS15655, A1SS_RS16330, A1SS_RS14380, A1SS_RS16185, WP_001199372.1, A1SS_RS14855, A1SS_RS11775, A1SS_RS11030, A1SS_RS20790, WP_000151731.1, WP_001170643.1, A1SS_RS02340, A1SS_RS19765, A1SS_RS12700, A1SS_RS10830, A1SS_RS16190, WP_000602503.1, A1SS_RS03950, WP_000853959.1, WP_000998695.1, WP_000345753.1, WP_000635528.1, WP_001295424.1, A1SS_RS14850, WP_000187442.1, A1SS_RS21975, A1SS_RS16510, WP_001350150.1, A1SS_RS02735, WP_000208182.1, A1SS_RS15295, WP_000526706.1, A1SS_RS21485, WP_001305177.1, WP_001305101.1, A1SS_RS21490, WP_000438582.1, WP_001274684.1, A1SS_RS22760, A1SS_RS21160, 1182667.3.223_37.peg, 1182667.3.4108_38.peg, WP_000888695.1, A1SS_RS20795, WP_000893156.1, A1SS_RS10505, WP_001557671.1, WP_000854660.1, A1SS_RS02860, WP_000704862.1, A1SS_RS19875, A1SS_RS12505, WP_001149592.1, WP_000789981.1, A1SS_RS22920

Subsystem: Pentose and glucuronate interconversions